Cardiolipin Biosynthesis CL(i-12:0/a-13:0/i-15:0/i-19:0)[rac] (SMP0357089)

Organism: Homo sapiens
Category: Metabolite Pathway / Metabolic

Summary:
Cardiolipin (CL) is an important component of the inner mitochondrial membrane where it constitutes about 20% of the total lipid composition. It is essential for the optimal function of numerous enzymes that are involved in mitochondrial energy metabolism (Wikipedia). Cardiolipin biosynthesis occurs mainly in the mitochondria, but there also exists an alternative synthesis route for CDP-diacylglycerol that takes place in the endoplasmic reticulum. This second route may supplement this pathway. All membrane-localized enzymes are coloured dark green in the image. First, dihydroxyacetone phosphate (or glycerone phosphate) from glycolysis is used by the cytosolic enzyme glycerol-3-phosphate dehydrogenase [NAD(+)] to synthesize sn-glycerol 3-phosphate. Second, the mitochondrial outer membrane enzyme glycerol-3-phosphate acyltransferase esterifies an acyl-group to the sn-1 position of sn-glycerol 3-phosphate to form 1-acyl-sn-glycerol 3-phosphate (lysophosphatidic acid or LPA). Third, the enzyme 1-acyl-sn-glycerol-3-phosphate acyltransferase converts LPA into phosphatidic acid (PA or 1,2-diacyl-sn-glycerol 3-phosphate) by esterifying an acyl-group to the sn-2 position of the glycerol backbone. PA is then transferred to the inner mitochondrial membrane to continue cardiolipin synthesis. Fourth, magnesium-dependent phosphatidate cytidylyltransferase catalyzes the conversion of PA into CDP-diacylglycerol. Fifth, CDP-diacylglycerol--glycerol-3-phosphate 3-phosphatidyltransferase synthesizes phosphatidylglycerophosphate (PGP). Sixth, phosphatidylglycerophosphatase and protein-tyrosine phosphatase dephosphorylates PGP to form phosphatidylglycerol (PG). Last, cardiolipin synthase catalyzes the synthesis of cardiolipin by transferring a phosphatidyl group from a second CDP-diacylglycerol to PG. It requires a divalent metal cation cofactor.

Reactions among these elements:
1. Dihydroxyacetone phosphate + NADH => Glycerol 3-phosphate + NAD; enzyme: Glycerol-3-phosphate dehydrogenase [NAD(+)], cytoplasmic (GPD1)
2. Isododecanoyl-CoA + Glycerol 3-phosphate => Coenzyme A + LysoPA(i-12:0/0:0); enzyme: Glycerol-3-phosphate acyltransferase (GPAM)
3. LysoPA(i-12:0/0:0) + Anteisotridecanoyl-CoA => PA(i-12:0/a-13:0) + Coenzyme A; enzyme: 1-Acyl-sn-glycerol-3-phosphate acyltransferase epsilon (AGPAT5)
4. Cytidine triphosphate + PA(i-12:0/a-13:0) => Pyrophosphate + CDP-DG(i-12:0/a-13:0); enzyme: Phosphatidate cytidylyltransferase 2 (CDS2)
5. CDP-DG(i-12:0/a-13:0) + Glycerol 3-phosphate => PGP(i-12:0/a-13:0) + Cytidine monophosphate; enzyme: CDP-diacylglycerol--glycerol-3-phosphate 3-phosphatidyltransferase, mitochondrial (PGS1)

Proteins:
Glycerol-3-phosphate dehydrogenase [NAD(+)], cytoplasmic (GPD1, P21695); 1-Acyl-sn-glycerol-3-phosphate acyltransferase epsilon (AGPAT5, Q9NUQ2); Phosphatidate cytidylyltransferase 2 (CDS2, O95674); CDP-diacylglycerol--glycerol-3-phosphate 3-phosphatidyltransferase, mitochondrial (PGS1, Q32NB8); Phosphatidylglycerophosphatase and protein-tyrosine phosphatase 1 (PTPMT1, Q8WUK0); Cardiolipin synthase (CRLS1, Q9UJA2); Glycerol-3-phosphate acyltransferase

Genes in the diagram:
GPAM

Metabolites:
Anteisotridecanoyl-CoA; CDP-DG(i-12:0/a-13:0); CDP-DG(i-15:0/i-19:0); Coenzyme A; Cytidine monophosphate; Cytidine triphosphate; Dihydroxyacetone phosphate; Glycerol 3-phosphate; Hydrogen Ion; Isododecanoyl-CoA; LysoPA(i-12:0/0:0); NAD; NADH; PA(i-12:0/a-13:0); PG(16:0/16:0); PGP(i-12:0/a-13:0); Phosphate; Pyrophosphate; Water

References:
PMID 16678169, PMID 21173190, PMID 22409430, PMID 18238778, PMID 16460752, PMID 24549054, PMID 7772607, PMID 14702039, PMID 17974005